Fatty acid activation (cytosolic) in Homo sapiens
Subsystem of blankName (saracardoso/Metabolic_Models), a genome-scale metabolic model of Homo sapiens. It holds 67 reactions and 17 genes.

- AMP + butyryl-CoA + PPi <-> ATP + butyrate + CoA in the cytosol. MAR00156 (EC 6.2.1.2), encoded by ACSM3 or ACSM2B or ACSM1 or ACSM5 or ACSM2A or ACSM4.
- AMP + pentanoyl-CoA + PPi <-> ATP + CoA + valeric acid in the cytosol. MAR00165 (EC 6.2.1.2), encoded by ACSM3 or ACSM2B or ACSM1 or ACSM5 or ACSM2A or ACSM4.
- AMP + hexanoyl-CoA + PPi <-> ATP + CoA + hexanoic acid in the cytosol. MAR00168 (EC 6.2.1.2), encoded by ACSM3 or ACSM2B or ACSM1 or ACSM5 or ACSM2A or ACSM4.
- AMP + heptanoyl-CoA + PPi -> ATP + CoA + heptylic acid in the cytosol. MAR00171 (EC 6.2.1.2), encoded by ACSM3 or ACSM2B or ACSM1 or ACSM5 or ACSM2A or ACSM4. Closed in the default model.
- AMP + octanoyl-CoA + PPi <-> ATP + CoA + octanoic acid in the cytosol. MAR00174 (EC 6.2.1.2), encoded by ACSM3 or ACSM2B or ACSM1 or ACSM5 or ACSM2A or ACSM4.
- AMP + nonanoyl-CoA + PPi -> ATP + CoA + nonanoic acid in the cytosol. MAR00177 (EC 6.2.1.2), encoded by ACSM3 or ACSM2B or ACSM1 or ACSM5 or ACSM2A or ACSM4. Closed in the default model.
- AMP + decanoyl-CoA + PPi <-> ATP + CoA + decanoic acid in the cytosol. MAR00180 (EC 6.2.1.2), encoded by ACSM3 or ACSM2B or ACSM1 or ACSM5 or ACSM2A or ACSM4.
- AMP + PPi + undecanoyl-CoA -> ATP + CoA + undecylic acid in the cytosol. MAR00184 (EC 6.2.1.2), encoded by ACSM3 or ACSM2B or ACSM1 or ACSM5 or ACSM2A or ACSM4. Closed in the default model.
- AMP + lauroyl-CoA + PPi <-> ATP + CoA + lauric acid in the cytosol. MAR00188 (EC 6.2.1.3), encoded by ACSL4 or ACSBG1 or ACSL3 or ACSBG2 or SLC27A2 or ACSL1 or ACSL6 or ACSL5 or MEIKIN.
- AMP + PPi + tridecanoyl-CoA <-> ATP + CoA + tridecylic acid in the cytosol. MAR00192 (EC 6.2.1.3), encoded by ACSL4 or ACSBG1 or ACSL3 or ACSBG2 or SLC27A2 or ACSL1 or ACSL6 or ACSL5 or MEIKIN.
- AMP + myristoyl-CoA + PPi <-> ATP + CoA + myristic acid in the cytosol. MAR00196 (EC 6.2.1.3), encoded by ACSL4 or ACSBG1 or ACSL3 or ACSBG2 or SLC27A2 or ACSL1 or ACSL6 or ACSL5 or MEIKIN.
- (9E)-tetradecenoic acid + ATP + CoA <-> (9E)-tetradecenoyl-CoA + AMP + PPi in the cytosol. MAR00200 (EC 6.2.1.3), encoded by ACSL4 or ACSBG1 or ACSL3 or ACSBG2 or SLC27A2 or ACSL1 or ACSL6 or ACSL5 or MEIKIN.
- (7Z)-tetradecenoic acid + ATP + CoA <-> (7Z)-tetradecenoyl-CoA + AMP + PPi in the cytosol. MAR00204 (EC 6.2.1.3), encoded by ACSL4 or ACSBG1 or ACSL3 or ACSBG2 or SLC27A2 or ACSL1 or ACSL6 or ACSL5 or MEIKIN.
- 5-tetradecenoyl-CoA + AMP + PPi <-> ATP + CoA + physeteric acid in the cytosol. MAR00209 (EC 6.2.1.3), encoded by ACSL4 or ACSBG1 or ACSL3 or ACSBG2 or SLC27A2 or ACSL1 or ACSL6 or ACSL5 or MEIKIN.
- AMP + pentadecanoyl-CoA + PPi <-> ATP + CoA + pentadecylic acid in the cytosol. MAR00213 (EC 6.2.1.3), encoded by ACSL4 or ACSBG1 or ACSL3 or ACSBG2 or SLC27A2 or ACSL1 or ACSL6 or ACSL5 or MEIKIN.
- AMP + palmitoyl-CoA + PPi -> ATP + CoA + palmitate in the cytosol. MAR00217 (EC 6.2.1.3), encoded by ACSL4 or ACSBG1 or ACSL3 or ACSBG2 or SLC27A2 or ACSL1 or ACSL6 or ACSL5 or MEIKIN. PMID 8584017, 10548543, 17379924, 17681178, 10548543. Closed in the default model.
- AMP + palmitoleoyl-CoA + PPi -> ATP + CoA + palmitolate in the cytosol. MAR00226 (EC 6.2.1.3), encoded by ACSL4 or ACSBG1 or ACSL3 or ACSBG2 or SLC27A2 or ACSL1 or ACSL6 or ACSL5 or MEIKIN. PMID 8584017, 9784915, 10479480. Closed in the default model.
- 7-hexadecenoyl-CoA + AMP + PPi <-> 7-palmitoleic acid + ATP + CoA in the cytosol. MAR00233 (EC 6.2.1.3), encoded by ACSL4 or ACSBG1 or ACSL3 or ACSBG2 or SLC27A2 or ACSL1 or ACSL6 or ACSL5 or MEIKIN.
- AMP + heptadecanoyl-CoA + PPi <-> ATP + CoA + margaric acid in the cytosol. MAR00237 (EC 6.2.1.3), encoded by ACSL4 or ACSBG1 or ACSL3 or ACSBG2 or SLC27A2 or ACSL1 or ACSL6 or ACSL5 or MEIKIN.
- (10Z)-heptadecenoic acid + ATP + CoA -> (10Z)-heptadecenoyl-CoA + AMP + PPi in the cytosol. MAR00241 (EC 6.2.1.3), encoded by ACSL4 or ACSBG1 or ACSL3 or ACSBG2 or SLC27A2 or ACSL1 or ACSL6 or ACSL5 or MEIKIN. Closed in the default model.
- 9-heptadecenoyl-CoA + AMP + PPi <-> 9-heptadecylenic acid + ATP + CoA in the cytosol. MAR00245 (EC 6.2.1.3), encoded by ACSL4 or ACSBG1 or ACSL3 or ACSBG2 or SLC27A2 or ACSL1 or ACSL6 or ACSL5 or MEIKIN.
- AMP + PPi + stearoyl-CoA <-> ATP + CoA + stearate in the cytosol. MAR00249 (EC 6.2.1.3), encoded by ACSL4 or ACSBG1 or ACOT2 or ACSL3 or ACSBG2 or SLC27A2 or ACSL1 or ACSL6 or ACOT4 or ACSL5 or MEIKIN. PMID 8584017.
- (13Z)-octadecenoic acid + ATP + CoA <-> (13Z)-octadecenoyl-CoA + AMP + PPi in the cytosol. MAR00255 (EC 6.2.1.3), encoded by ACSL4 or ACSBG1 or ACSL3 or ACSBG2 or SLC27A2 or ACSL1 or ACSL6 or ACSL5 or MEIKIN.
- (13Z)-octadecenoyl-CoA + AMP + PPi <-> (7Z)-octadecenoic acid + ATP + CoA in the cytosol. MAR00271 (EC 6.2.1.3), encoded by ACSL4 or ACSBG1 or ACSL3 or ACSBG2 or SLC27A2 or ACSL1 or ACSL6 or ACSL5 or MEIKIN.
- AMP + cis-vaccenoyl-CoA + PPi <-> ATP + cis-vaccenic acid + CoA in the cytosol. MAR00259 (EC 6.2.1.3), encoded by ACSL4 or ACSBG1 or ACSL3 or ACSBG2 or SLC27A2 or ACSL1 or ACSL6 or ACSL5 or MEIKIN.
- ATP + CoA + oleate -> AMP + oleoyl-CoA + PPi in the cytosol. MAR00263 (EC 6.2.1.3), encoded by ACSL4 or ACSBG1 or ACSL3 or ACSBG2 or SLC27A2 or ACSL1 or ACSL6 or ACSL5 or MEIKIN. PMID 8584017.
- (9E)-octadecenoyl-CoA + AMP + PPi -> ATP + CoA + elaidate in the cytosol. MAR00267 (EC 6.2.1.3), encoded by ACSL4 or ACSBG1 or ACSL3 or ACSBG2 or SLC27A2 or ACSL1 or ACSL6 or ACSL5 or MEIKIN. Closed in the default model.
- (6Z,9Z)-octadecadienoic acid + ATP + CoA -> (6Z,9Z)-octadecadienoyl-CoA + AMP + PPi in the cytosol. MAR00275 (EC 6.2.1.3), encoded by ACSL4 or ACSBG1 or ACSL3 or ACSBG2 or SLC27A2 or ACSL1 or ACSL6 or ACSL5 or MEIKIN. Closed in the default model.
- AMP + nonadecanoyl-CoA + PPi <-> ATP + CoA + nonadecylic acid in the cytosol. MAR00279 (EC 6.2.1.3), encoded by ACSL4 or ACSBG1 or ACSL3 or ACSBG2 or SLC27A2 or ACSL1 or ACSL6 or ACSL5 or MEIKIN.
- AMP + eicosanoyl-CoA + PPi -> ATP + CoA + eicosanoate in the cytosol. MAR00283 (EC 6.2.1.3), encoded by ACSL4 or ACSBG1 or ACSL3 or ACSBG2 or SLC27A2 or ACSL1 or ACSL6 or ACSL5 or MEIKIN. Closed in the default model.
- (13Z)-eicosenoic acid + ATP + CoA <-> (13Z)-eicosenoyl-CoA + AMP + PPi in the cytosol. MAR00289 (EC 6.2.1.3), encoded by ACSL4 or ACSBG1 or ACSL3 or ACSBG2 or SLC27A2 or ACSL1 or ACSL6 or ACSL5 or MEIKIN.
- (11Z)-eicosenoyl-CoA + AMP + PPi <-> ATP + cis-gondoic acid + CoA in the cytosol. MAR00293 (EC 6.2.1.3), encoded by ACSL4 or ACSBG1 or ACSL3 or ACSBG2 or SLC27A2 or ACSL1 or ACSL6 or ACSL5 or MEIKIN.
- 9-eicosenoic acid + ATP + CoA <-> 9-eicosenoyl-CoA + AMP + PPi in the cytosol. MAR00297 (EC 6.2.1.3), encoded by ACSL4 or ACSBG1 or ACSL3 or ACSBG2 or SLC27A2 or ACSL1 or ACSL6 or ACSL5 or MEIKIN.
- (8Z,11Z)-eicosadienoyl-CoA + AMP + PPi <-> 8,11-eicosadienoic acid + ATP + CoA in the cytosol. MAR00301 (EC 6.2.1.3), encoded by ACSL4 or ACSBG1 or ACSL3 or ACSBG2 or SLC27A2 or ACSL1 or ACSL6 or ACSL5 or MEIKIN.
- (5Z,8Z,11Z)-eicosatrienoyl-CoA + AMP + PPi <-> ATP + CoA + mead acid in the cytosol. MAR00305 (EC 6.2.1.3), encoded by ACSL4 or ACSBG1 or ACSL3 or ACSBG2 or SLC27A2 or ACSL1 or ACSL6 or ACSL5 or MEIKIN.
- AMP + heneicosanoyl-CoA + PPi <-> ATP + CoA + henicosanoic acid in the cytosol. MAR00309 (EC 6.2.1.3), encoded by ACSL4 or ACSBG1 or ACSL3 or ACSBG2 or SLC27A2 or ACSL1 or ACSL6 or ACSL5 or MEIKIN.
- AMP + docosanoyl-CoA + PPi <-> ATP + behenic acid + CoA in the cytosol. MAR00313 (EC 6.2.1.3), encoded by ACSL4 or ACSBG1 or ACSL3 or ACSBG2 or SLC27A2 or ACSL1 or ACSL6 or ACSL5 or MEIKIN.
- (13Z)-docosenoyl-CoA + AMP + PPi <-> ATP + cis-erucic acid + CoA in the cytosol. MAR00319 (EC 6.2.1.3), encoded by ACSL4 or ACSBG1 or ACSL3 or ACSBG2 or SLC27A2 or ACSL1 or ACSL6 or ACSL5 or MEIKIN.
- (11Z)-docosenoyl-CoA + AMP + PPi <-> ATP + cis-cetoleic acid + CoA in the cytosol. MAR00323 (EC 6.2.1.3), encoded by ACSL4 or ACSBG1 or ACSL3 or ACSBG2 or SLC27A2 or ACSL1 or ACSL6 or ACSL5 or MEIKIN.
- AMP + PPi + tricosanoyl-CoA <-> ATP + CoA + tricosanoic acid in the cytosol. MAR00327 (EC 6.2.1.3), encoded by ACSL4 or ACSBG1 or ACSL3 or ACSBG2 or SLC27A2 or ACSL1 or ACSL6 or ACSL5 or MEIKIN.
- AMP + PPi + tetracosanoyl-CoA -> ATP + CoA + lignocerate in the cytosol. MAR00331 (EC 6.2.1.3), encoded by ACSL4 or ACSBG1 or ACSL3 or ACSBG2 or SLC27A2 or ACSL1 or ACSL6 or ACSL5 or MEIKIN. Closed in the default model.
- (15Z)-tetracosenoyl-CoA + AMP + PPi <-> ATP + CoA + nervonic acid in the cytosol. MAR00337 (EC 6.2.1.3), encoded by ACSL4 or ACSBG1 or ACSL3 or ACSBG2 or SLC27A2 or ACSL1 or ACSL6 or ACSL5 or MEIKIN.
- AMP + hexacosanoyl-CoA + PPi <-> ATP + cerotic acid + CoA in the cytosol. MAR00341 (EC 6.2.1.3), encoded by ACSL4 or ACSBG1 or ACSL3 or ACSBG2 or SLC27A2 or ACSL1 or ACSL6 or ACSL5 or MEIKIN.
- AMP + hexacosenoyl-CoA + PPi <-> ATP + CoA + ximenic acid in the cytosol. MAR00345 (EC 6.2.1.3), encoded by ACSL4 or ACSBG1 or ACSL3 or ACSBG2 or SLC27A2 or ACSL1 or ACSL6 or ACSL5 or MEIKIN.
- AMP + linolenoyl-CoA + PPi <-> ATP + CoA + linolenate in the cytosol. MAR00349 (EC 6.2.1.3), encoded by ACSL4 or ACSBG1 or ACSL3 or ACSBG2 or SLC27A2 or ACSL1 or ACSL6 or ACSL5 or MEIKIN.
- (6Z,9Z,12Z,15Z)-octadecatetraenoyl-CoA + AMP + PPi <-> ATP + CoA + stearidonic acid in the cytosol. MAR00353 (EC 6.2.1.3), encoded by ACSL4 or ACSBG1 or ACSL3 or ACSBG2 or SLC27A2 or ACSL1 or ACSL6 or ACSL5 or MEIKIN.
- (8Z,11Z,14Z,17Z)-eicosatetraenoyl-CoA + AMP + PPi <-> ATP + CoA + omega-3-arachidonic acid in the cytosol. MAR00357 (EC 6.2.1.3), encoded by ACSL4 or ACSBG1 or ACSL3 or ACSBG2 or SLC27A2 or ACSL1 or ACSL6 or ACSL5 or MEIKIN.
- (5Z,8Z,11Z,14Z,17Z)-eicosapentaenoyl-CoA + AMP + PPi -> ATP + CoA + EPA in the cytosol. MAR00361 (EC 6.2.1.3), encoded by ACSL4 or ACSBG1 or ACSL3 or ACSBG2 or SLC27A2 or ACSL1 or ACSL6 or ACSL5 or MEIKIN. PMID 10479480, 9784915, 10479480, 9784915. Closed in the default model.
- (7Z,10Z,13Z,16Z,19Z)-docosapentaenoyl-CoA + AMP + PPi <-> ATP + CoA + DPA in the cytosol. MAR00365 (EC 6.2.1.3), encoded by ACSL4 or ACSBG1 or ACSL3 or ACSBG2 or SLC27A2 or ACSL1 or ACSL6 or ACSL5 or MEIKIN.
- (9Z,12Z,15Z,18Z,21Z)-TPA + ATP + CoA <-> (9Z,12Z,15Z,18Z,21Z)-tetracosapentaenoyl-CoA + AMP + PPi in the cytosol. MAR00369 (EC 6.2.1.3), encoded by ACSL4 or ACSBG1 or ACSL3 or ACSBG2 or SLC27A2 or ACSL1 or ACSL6 or ACSL5 or MEIKIN.
- (6Z,9Z,12Z,15Z,18Z,21Z)-THA + ATP + CoA <-> (6Z,9Z,12Z,15Z,18Z,21Z)-tetracosahexaenoyl-CoA + AMP + PPi in the cytosol. MAR00373 (EC 6.2.1.3), encoded by ACSL4 or ACSBG1 or ACSL3 or ACSBG2 or SLC27A2 or ACSL1 or ACSL6 or ACSL5 or MEIKIN. PMID 9784915, 9784915.
- (4Z,7Z,10Z,13Z,16Z,19Z)-docosahexaenoyl-CoA + AMP + PPi <-> ATP + CoA + DHA in the cytosol. MAR00377 (EC 6.2.1.3), encoded by ACSL4 or ACSBG1 or ACSL3 or ACSBG2 or SLC27A2 or ACSL1 or ACSL6 or ACSL5 or MEIKIN.
- (11Z,14Z,17Z)-eicosatrienoic acid + ATP + CoA <-> (11Z,14Z,17Z)-eicosatrienoyl-CoA + AMP + PPi in the cytosol. MAR00381 (EC 6.2.1.3), encoded by ACSL4 or ACSBG1 or ACSL3 or ACSBG2 or SLC27A2 or ACSL1 or ACSL6 or ACSL5 or MEIKIN.
- 13,16,19-docosatrienoic acid + ATP + CoA <-> 13,16,19-docosatrienoyl-CoA + AMP + PPi in the cytosol. MAR00385 (EC 6.2.1.3), encoded by ACSL4 or ACSBG1 or ACSL3 or ACSBG2 or SLC27A2 or ACSL1 or ACSL6 or ACSL5 or MEIKIN.
- 10,13,16,19-docosatetraenoic acid + ATP + CoA <-> 10,13,16,19-docosatetraenoyl-CoA + AMP + PPi in the cytosol. MAR00389 (EC 6.2.1.3), encoded by ACSL4 or ACSBG1 or ACSL3 or ACSBG2 or SLC27A2 or ACSL1 or ACSL6 or ACSL5 or MEIKIN.
- 12,15,18,21-tetracosatetraenoic acid + ATP + CoA <-> 12,15,18,21-tetracosatetraenoyl-CoA + AMP + PPi in the cytosol. MAR00393 (EC 6.2.1.3), encoded by ACSL4 or ACSBG1 or ACSL3 or ACSBG2 or SLC27A2 or ACSL1 or ACSL6 or ACSL5 or MEIKIN.
- AMP + linoleoyl-CoA + PPi <-> ATP + CoA + linoleate in the cytosol. MAR00397 (EC 6.2.1.3), encoded by ACSL4 or ACSBG1 or ACSL3 or ACSBG2 or SLC27A2 or ACSL1 or ACSL6 or ACSL5 or MEIKIN. PMID 8584017.
- AMP + gamma-linolenoyl-CoA + PPi <-> ATP + CoA + gamma-linolenate in the cytosol. MAR00401 (EC 6.2.1.3), encoded by ACSL4 or ACSBG1 or ACSL3 or ACSBG2 or SLC27A2 or ACSL1 or ACSL6 or ACSL5 or MEIKIN. PMID 8584017.
- AMP + dihomo-gamma-linolenoyl-CoA + PPi <-> ATP + CoA + dihomo-gamma-linolenate in the cytosol. MAR00405 (EC 6.2.1.3), encoded by ACSL4 or ACSBG1 or ACSL3 or ACSBG2 or SLC27A2 or ACSL1 or ACSL6 or ACSL5 or MEIKIN.
- AMP + arachidonyl-CoA + PPi -> arachidonate + ATP + CoA in the cytosol. MAR00409 (EC 6.2.1.3), encoded by ACSL4 or ACSBG1 or ACSL3 or ACSBG2 or SLC27A2 or ACSL1 or ACSL6 or ACSL5 or MEIKIN. PMID 8584017, 12525535, 11889465. Closed in the default model.
- (7Z,10Z,13Z,16Z)-docosatetraenoyl-CoA + AMP + PPi <-> adrenic acid + ATP + CoA in the cytosol. MAR00413 (EC 6.2.1.3), encoded by ACSL4 or ACSBG1 or ACSL3 or ACSBG2 or SLC27A2 or ACSL1 or ACSL6 or ACSL5 or MEIKIN.
- (9Z,12Z,15Z,18Z)-TTA + ATP + CoA <-> (9Z,12Z,15Z,18Z)-tetracosatetraenoyl-CoA + AMP + PPi in the cytosol. MAR00417 (EC 6.2.1.3), encoded by ACSL4 or ACSBG1 or ACSL3 or ACSBG2 or SLC27A2 or ACSL1 or ACSL6 or ACSL5 or MEIKIN.
- (6Z,9Z,12Z,15Z,18Z)-TPA + ATP + CoA <-> (6Z,9Z,12Z,15Z,18Z)-tetracosapentaenoyl-CoA + AMP + PPi in the cytosol. MAR00421 (EC 6.2.1.3), encoded by ACSL4 or ACSBG1 or ACSL3 or ACSBG2 or SLC27A2 or ACSL1 or ACSL6 or ACSL5 or MEIKIN. PMID 10479480, 9784915, 10479480, 9784915.
- (4Z,7Z,10Z,13Z,16Z)-DPA + ATP + CoA <-> (4Z,7Z,10Z,13Z,16Z)-docosapentaenoyl-CoA + AMP + PPi in the cytosol. MAR00425 (EC 6.2.1.3), encoded by ACSL4 or ACSBG1 or ACSL3 or ACSBG2 or SLC27A2 or ACSL1 or ACSL6 or ACSL5 or MEIKIN.
- (11Z,14Z)-eicosadienoic acid + ATP + CoA <-> (11Z,14Z)-eicosadienoyl-CoA + AMP + PPi in the cytosol. MAR00429 (EC 6.2.1.3), encoded by ACSL4 or ACSBG1 or ACSL3 or ACSBG2 or SLC27A2 or ACSL1 or ACSL6 or ACSL5 or MEIKIN.
- (13Z,16Z)-docosadienoic acid + ATP + CoA <-> (13Z,16Z)-docosadienoyl-CoA + AMP + PPi in the cytosol. MAR00433 (EC 6.2.1.3), encoded by ACSL4 or ACSBG1 or ACSL3 or ACSBG2 or SLC27A2 or ACSL1 or ACSL6 or ACSL5 or MEIKIN.
- 10,13,16-docosatrienoyl-CoA + AMP + PPi <-> 10,13,16-docosatriynoic acid + ATP + CoA in the cytosol. MAR00437 (EC 6.2.1.3), encoded by ACSL4 or ACSBG1 or ACSL3 or ACSBG2 or SLC27A2 or ACSL1 or ACSL6 or ACSL5 or MEIKIN.

Genes: ACSM3, ACSM2B, ACSM1, ACSM5, ACSM2A, ACSM4, ACSL4, ACSBG1, ACSL3, ACSBG2, SLC27A2, ACSL1, ACSL6, ACSL5, MEIKIN, ACOT2, ACOT4